pyrimidine deoxyribonucleotides de novo biosynthesis III in an organism or community that the file does not name
Subsystem of Generated from BioCyc Pathway/Genome Database (bernardnguyen/RetSynth), a genome-scale metabolic model of an organism or community that the file does not name. It holds 4 reactions and 4 genes.

1. RXN-8850-DUMP/CPD-12996/NADPH/PROTON//TMP/CPD-1301/NADP.47., EC 2.1.1.148
   dUMP + 5,10-methylenetetrahydropteroyl tri-L-glutamate + NADPH + H+ → dTMP + tetrahydropteroyl tri-L-glutamate + NADP+  (CCO-CYTOSOL)
   Genes: (Rv2754c) or (G-12111) or (G-12110) or (G-12103)

2. RXN-8850-DUMP/CPD-12997/NADPH/PROTON//TMP/CPD-12995/NADP.48., EC 2.1.1.148
   dUMP + 5,10-methylenetetrahydropteroyl tetra-L-glutamate + NADPH + H+ → dTMP + tetrahydropteroyl tetra-L-glutamate + NADP+  (CCO-CYTOSOL)
   Genes: (Rv2754c) or (G-12111) or (G-12110) or (G-12103)

3. RXN-8850-DUMP/CPD-12998/NADPH/PROTON//TMP/CPD-12994/NADP.48., EC 2.1.1.148
   dUMP + 5,10-methylenetetrahydropteroyl penta-L-glutamate + NADPH + H+ → dTMP + tetrahydropteroyl penta-L-glutamate + NADP+  (CCO-CYTOSOL)
   Genes: (Rv2754c) or (G-12111) or (G-12110) or (G-12103)

4. RXN-8850-DUMP/METHYLENE-THF/NADPH/PROTON//TMP/THF/NADP.46., EC 2.1.1.148
   dUMP + 5,10-methylenetetrahydropteroyl mono-L-glutamate + NADPH + H+ → dTMP + tetrahydropteroyl mono-L-glutamate + NADP+  (CCO-CYTOSOL)
   Genes: (Rv2754c) or (G-12111) or (G-12110) or (G-12103)